One subsystem of Path2Models BMID000000141539, a genome-scale metabolic model of Desulfurococcus kamchatkensis (strain 1221n / DSM 18924): 39 reactions and 51 genes.
The model assigns no subsystems; reactions are grouped by the KEGG pathway of their KEGG reaction, so a group may be only a fragment of its pathway. Arrows are two-way because the pipeline did not curate directions.

1. D-fructose-1,6-bisphosphate D-glyceraldehyde-3-phosphate-lyase (glycerone-phosphate-forming), EC 4.1.2.13
   D-fructofuranose 1,6-bisphosphate(4-) <=> D-glyceraldehyde 3-phosphate + glycerone phosphate  (intracellular)
   Genes: fba or fbp or MetaCyc_GHYH_623_MONOMER

2. D-glyceraldehyde-3-phosphate aldose-ketose-isomerase, EC 5.3.1.1
   glycerone phosphate <=> D-glyceraldehyde 3-phosphate  (intracellular)
   Genes: tpiA or MetaCyc_GHYH_1284_MONOMER

3. D-glyceraldehyde-3-phosphate:NAD+ oxidoreductase (phosphorylating), EC 1.2.1.12, 1.2.1.13, 1.2.1.59
   H(+) + NADH(2-) + 3-phosphonato-D-glyceroyl phosphate(4-) <=> D-glyceraldehyde 3-phosphate + NAD(+) + phosphate  (intracellular)
   Genes: DKAM_RS00890 or MetaCyc_GHYH_189_MONOMER

4. D-glyceraldehyde-3-phosphate:NADP+ oxidoreductase (phosphorylating), EC 1.2.1.13, 1.2.1.59
   H(+) + 3-phosphonato-D-glyceroyl phosphate(4-) + NADPH <=> NADP(+) + D-glyceraldehyde 3-phosphate + phosphate  (intracellular)
   Genes: DKAM_RS00890 or MetaCyc_GHYH_1496_MONOMER or MetaCyc_GHYH_189_MONOMER

5. D-glyceraldehyde-3-phosphate:ferredoxin oxidoreductase, EC 1.2.7.5, 1.2.7.6
   2 H(+) + 3-phospho-D-glycerate + 2 reduced ferredoxin <=> 2 oxidized ferredoxin + H2O + D-glyceraldehyde 3-phosphate  (intracellular)
   Genes: DKAM_RS02385 or DKAM_RS02820 or DKAM_RS04640 or gapN

6. D-glyceraldehyde 3-phosphate:NADP+ oxidoreductase, EC 1.2.1.9
   H2O + NADP(+) + D-glyceraldehyde 3-phosphate <=> 2 H(+) + 3-phospho-D-glycerate + NADPH  (intracellular)
   Genes: gapN or DKAM_RS02385 or DKAM_RS02820 or DKAM_RS04640 or MetaCyc_GHYH_189_MONOMER or MetaCyc_GHYH_1496_MONOMER

7. 2-Phospho-D-glycerate 2,3-phosphomutase, EC 5.4.2.1, 5.4.2.4
   3-phospho-D-glycerate <=> 2-phospho-D-glycerate  (intracellular)
   Genes: apgM or MetaCyc_GHYH_342_MONOMER

8. 2-phospho-D-glycerate hydro-lyase (phosphoenolpyruvate-forming), EC 4.2.1.11
   H2O + phosphoenolpyruvate <=> 2-phospho-D-glycerate  (intracellular)
   Genes: eno or MetaCyc_GHYH_1492_MONOMER

9. ATP:3-phospho-D-glycerate 1-phosphotransferase, EC 2.7.2.3
   3-phosphonato-D-glyceroyl phosphate(4-) + ADP <=> 3-phospho-D-glycerate + ATP  (intracellular)
   Genes: DKAM_RS00885 or MetaCyc_GHYH_188_MONOMER

10. pyruvate:ferredoxin 2-oxidoreductase (CoA-acetylating), EC 1.2.7.-, 1.2.7.1
   H(+) + CO(2) + reduced ferredoxin + acetyl-CoA(4-) <=> CoA + oxidized ferredoxin + pyruvate  (intracellular)
   Genes: DKAM_RS02745 or porA or DKAM_RS02755 or DKAM_RS02760 or DKAM_RS05755 or DKAM_RS05760 or DKAM_RS05765 or DKAM_RS05770 or lpdA or MetaCyc_GHYH_585_MONOMER or MetaCyc_GHYH_586_MONOMER or MetaCyc_GHYH_587_MONOMER or MetaCyc_GHYH_588_MONOMER

11. ATP:pyruvate 2-O-phosphotransferase, EC 2.7.1.40
   pyruvate + ATP <=> H(+) + ADP + phosphoenolpyruvate  (intracellular)
   Genes: pyk or ppsA or MetaCyc_GHYH_1280_MONOMER

12. GTP:oxaloacetate carboxy-lyase (adding GTP;phosphoenolpyruvate-forming), EC 4.1.1.32
   H(+) + oxaloacetate + GTP <=> CO(2) + GDP(2-) + phosphoenolpyruvate  (intracellular)
   Genes: DKAM_RS06720 or MetaCyc_GHYH_1424_MONOMER

13. ITP:oxaloacetate carboxy-lyase (adding ITP; phosphoenolpyruvate-forming), EC 4.1.1.32, 4.1.1.49
   H(+) + CO(2) + phosphoenolpyruvate + IDP <=> ITP(3-) + oxaloacetate  (intracellular)
   Genes: DKAM_RS06720

14. ATP:oxaloacetate carboxy-lyase (transphosphorylating;phosphoenolpyruvate-forming), EC 4.1.1.49
   CO(2) + ADP + phosphoenolpyruvate <=> ATP + oxaloacetate  (intracellular)
   Genes: DKAM_RS06720 or MetaCyc_GHYH_1424_MONOMER

15. pyruvate:thiamin diphosphate acetaldehydetransferase (decarboxylating), EC 1.2.4.1, 2.2.1.6, 4.1.1.1
   H(+) + H(+) + pyruvate + Thiamine diphosphate <=> CO(2) + 2-Hydroxyethyl-ThPP  (intracellular)
   Genes: lpdA or DKAM_RS02745 or porA or DKAM_RS02755 or DKAM_RS02760 or DKAM_RS05755 or DKAM_RS05760 or DKAM_RS05765 or DKAM_RS05770

16. R03270, EC 1.2.4.1
   H(+) + [Dihydrolipoyllysine-residue acetyltransferase] S-acetyldihydrolipoyllysine + Thiamine diphosphate <=> 2-Hydroxyethyl-ThPP + Enzyme N6-(lipoyl)lysine  (intracellular)
   Genes: lpdA or DKAM_RS02745 or porA or DKAM_RS02755 or DKAM_RS02760 or DKAM_RS05755 or DKAM_RS05760 or DKAM_RS05765 or DKAM_RS05770

17. enzyme N6-(dihydrolipoyl)lysine:NAD+ oxidoreductase, EC 1.8.1.4
   H(+) + NADH(2-) + Enzyme N6-(lipoyl)lysine <=> dihydrolipoylprotein + NAD(+)  (intracellular)
   Genes: lpdA or DKAM_RS02550 or DKAM_RS02555 or DKAM_RS02560 or DKAM_RS02565 or DKAM_RS02745 or porA or DKAM_RS02755 or DKAM_RS02760 or DKAM_RS05755 or DKAM_RS05760 or DKAM_RS05765 or DKAM_RS05770

18. acetyl-CoA:enzyme N6-(dihydrolipoyl)lysine S-acetyltransferase, EC 2.3.1.12
   dihydrolipoylprotein + acetyl-CoA(4-) <=> CoA + [Dihydrolipoyllysine-residue acetyltransferase] S-acetyldihydrolipoyllysine  (intracellular)
   Genes: lpdA or DKAM_RS02745 or porA or DKAM_RS02755 or DKAM_RS02760 or DKAM_RS05755 or DKAM_RS05760 or DKAM_RS05765 or DKAM_RS05770

19. ethanol:NAD+ oxidoreductase, EC 1.1.1.1, 1.1.1.6, 1.1.1.71, 1.1.1.78
   H(+) + NADH(2-) + acetaldehyde <=> ethanol + NAD(+)  (intracellular)
   Genes: DKAM_RS05485

20. Ethanol:NADP+ oxidoreductase, EC 1.1.1.1, 1.1.1.184, 1.1.1.191, 1.1.1.2, 1.1.1.21, 1.1.1.215, 1.1.1.263, 1.1.1.265, 1.1.1.283, 1.1.1.71, 1.1.1.72, 1.1.1.79, 1.1.1.91
   H(+) + NADPH + acetaldehyde <=> ethanol + NADP(+)  (intracellular)
   Genes: DKAM_RS05485

21. ethanol:cytochrome c oxidoreductase, EC 1.1.2.8
   2 H(+) + 2 ferrocytochrome c + acetaldehyde <=> 2 ferricytochrome c + ethanol  (intracellular)
   Genes: DKAM_RS05485

22. ethanol:cytochrome c oxidoreductase, EC 1.1.2.7
   2 H(+) + 2 a reduced cytochrome cL + acetaldehyde <=> ethanol + 2 Cytochrome cL  (intracellular)
   Genes: DKAM_RS05485

23. D-Fructose-1,6-bisphosphate 1-phosphohydrolase, EC 3.1.3.11
   H2O + D-fructofuranose 1,6-bisphosphate(4-) <=> beta-D-fructofuranose 6-phosphate(2-) + phosphate  (intracellular)
   Genes: fbp or MetaCyc_GHYH_1285_MONOMER

24. alpha-D-Glucose 6-phosphate ketol-isomerase, EC 5.3.1.9
   beta-D-fructofuranose 6-phosphate(2-) <=> alpha-D-glucose 6-phosphate(2-)  (intracellular)
   Genes: DKAM_RS04815

25. alpha-D-Glucose 1-phosphate 1,6-phosphomutase, EC 5.4.2.10, 5.4.2.2, 5.4.2.5, 5.4.2.6, 5.4.2.8
   alpha-D-glucose 6-phosphate(2-) <=> alpha-D-glucose 1-phosphate(2-)  (intracellular)
   Genes: glmM or MetaCyc_GHYH_114_MONOMER

26. alpha-D-Glucose 6-phosphate ketol-isomerase, EC 5.1.3.15, 5.3.1.9
   alpha-D-glucose 6-phosphate(2-) <=> beta-D-glucose 6-phosphate(2-)  (intracellular)
   Genes: DKAM_RS04815

27. D-glucose-6-phosphate aldose-ketose-isomerase, EC 5.3.1.9
   beta-D-fructofuranose 6-phosphate(2-) <=> beta-D-glucose 6-phosphate(2-)  (intracellular)
   Genes: DKAM_RS04815 or MetaCyc_GHYH_1028_MONOMER

28. ATP:beta-D-glucose 6-phosphotransferase, EC 2.7.1.1, 2.7.1.2
   H(+) + beta-D-glucose 6-phosphate(2-) + ADP <=> beta-D-glucose + ATP  (intracellular)
   Genes: DKAM_RS02610 or MetaCyc_GHYH_553_MONOMER

29. Polyphosphate:D-glucose 6-phosphotransferase, EC 2.7.1.63
   beta-D-glucose + an oligophosphate <=> an oligophosphate + beta-D-glucose 6-phosphate(2-)  (intracellular)
   Genes: DKAM_RS02610

30. Polyphosphate:D-glucose 6-phosphotransferase, EC 2.7.1.63
   an oligophosphate + alpha-D-glucose <=> an oligophosphate + alpha-D-glucose 6-phosphate(2-)  (intracellular)
   Genes: DKAM_RS02610

31. ATP:alpha-D-glucose 6-phosphotransferase, EC 2.7.1.1, 2.7.1.2
   H(+) + alpha-D-glucose 6-phosphate(2-) + ADP <=> ATP + alpha-D-glucose  (intracellular)
   Genes: DKAM_RS02610

32. alpha-D-Glucose 6-phosphate phosphohydrolase, EC 3.1.3.9
   H2O + alpha-D-glucose 6-phosphate(2-) <=> phosphate + alpha-D-glucose  (intracellular)
   Genes: DKAM_RS02610

33. ADP:D-glucose 6-phosphotransferase, EC 2.7.1.147
   H(+) + AMP + alpha-D-glucose 6-phosphate(2-) <=> ADP + alpha-D-glucose  (intracellular)
   Genes: DKAM_RS02610

34. D-glucose 1-epimerase, EC 5.1.3.3
   beta-D-glucose <=> alpha-D-glucose  (intracellular)

35. ADP:D-glucose 6-phosphotransferase, EC 2.7.1.147
   H(+) + AMP + beta-D-glucose 6-phosphate(2-) <=> beta-D-glucose + ADP  (intracellular)
   Genes: DKAM_RS02610

36. ATP:D-fructose-6-phosphate 1-phosphotransferase, EC 2.7.1.11
   H(+) + D-fructofuranose 1,6-bisphosphate(4-) + ADP <=> ATP + beta-D-fructofuranose 6-phosphate(2-)  (intracellular)
   Genes: fbp

37. ADP:D-fructose-6-phosphate 1-phosphotransferase, EC 2.7.1.146
   H(+) + AMP + D-fructofuranose 1,6-bisphosphate(4-) <=> ADP + beta-D-fructofuranose 6-phosphate(2-)  (intracellular)
   Genes: fbp

38. Acetate:CoA ligase (ADP-forming), EC 6.2.1.13
   CoA + acetate + ATP <=> acetyl-CoA(4-) + ADP + phosphate  (intracellular)
   Genes: acs or DKAM_RS04400 or MetaCyc_GHYH_854_MONOMER

39. Acetate:CoA ligase (AMP-forming), EC 6.2.1.1
   diphosphate(3-) + AMP + acetyl-CoA(4-) <=> CoA + acetate + ATP  (intracellular)
   Genes: acs or DKAM_RS04400 or MetaCyc_GHYH_854_MONOMER

Subsystem: Glycolysis / Gluconeogenesis